Path2Models BMID000000142272: Folate biosynthesis
Organism: Francisella tularensis subsp. holarctica FSC200
19 reactions and 6 genes.
The model assigns no subsystems; reactions are grouped by the KEGG pathway of their KEGG reaction, so a group may be only a fragment of its pathway. Arrows are two-way because the pipeline did not curate directions.

reaction | equation | compartment | EC | gene rule | PMID
MNXR14999_i: dihydrofolate:NAD+ oxidoreductase | H(+) + NADH(2-) + folate <=> dihydrofolate(2-) + NAD(+) | intracellular | 1.5.1.3 | FTS_0220 | -
MNXR14705_i: 5,6,7,8-tetrahydrofolate:NAD+ oxidoreductase | H(+) + NADH(2-) + dihydrofolate(2-) <=> (6S)-5,6,7,8-tetrahydrofolate + NAD(+) | intracellular | 1.5.1.3 | FTS_0220 | -
MNXR14706_i: 5,6,7,8-tetrahydrofolate:NAD+ oxidoreductase | 2 H(+) + 2 NADH(2-) + folate <=> (6S)-5,6,7,8-tetrahydrofolate + 2 NAD(+) | intracellular | 1.5.1.3 | FTS_0220 | -
MNXR1561_i: 5,6,7,8-tetrahydrofolate:NADP+ oxidoreductase | H(+) + dihydrofolate(2-) + NADPH <=> NADP(+) + (6S)-5,6,7,8-tetrahydrofolate | intracellular | 1.5.1.3 | FTS_0220 | -
MNXR2269_i: dihydrofolate:NADP+ oxidoreductase | H(+) + NADPH + folate <=> dihydrofolate(2-) + NADP(+) | intracellular | 1.5.1.3 | FTS_0220 | -
MNXR32670_i: 7,8-dihydropteroate:L-glutamate ligase (ADP-forming) | H(+) + dihydrofolate(2-) + ADP + phosphate <=> ATP + L-glutamate + 7,8-dihydropteroate | intracellular | 6.3.2.12, 6.3.2.17 | FTS_1281 | -
MNXR55231_i: 2-amino-4-hydroxy-6-hydroxymethyl-7,8-dihydropteridine-diphosphate:4-aminobenzoate 2-amino-4-hydroxydihydropteridine-6-methenyltransferase | 2-Amino-4-hydroxy-6-hydroxymethyl-7,8-dihydropteridine diphosphate + 4-aminobenzoate <=> diphosphate(3-) + 7,8-dihydropteroate | intracellular | 2.5.1.15 | FTS_1237 | -
MNXR1587_i: 2-amino-4-hydroxy-6-hydroxymethyl-7,8-dihydropteridine:4-aminobenzoate 2-amino-4-hydroxydihydropteridine-6-methenyltransferase | H2O + 7,8-dihydropteroate <=> 4-aminobenzoate + 2-amino-6-(hydroxymethyl)-7,8-dihydropteridin-4-ol | intracellular | 2.5.1.15 | FTS_1237 | -
MNXR55638_i: ATP:2-amino-4-hydroxy-6-hydroxymethyl-7,8-dihydropteridine 6'-pyrophosphotransferase | H(+) + 2-Amino-4-hydroxy-6-hydroxymethyl-7,8-dihydropteridine diphosphate + AMP <=> ATP + 2-amino-6-(hydroxymethyl)-7,8-dihydropteridin-4-ol | intracellular | 2.7.6.3 | FTS_1237 | -
MNXR1567_i: 2-amino-4-hydroxy-6-(D-erythro-1,2,3-trihydroxypropyl)-7,8-dihydropteridine glycolaldehyde-lyase | 7,8-dihydroneopterin <=> glycolaldehyde + 2-amino-6-(hydroxymethyl)-7,8-dihydropteridin-4-ol | intracellular | 4.1.2.25 | FTS_1236 | -
MNXR467_i: 4-amino-4-deoxychorismate pyruvate-lyase | H(+) + pyruvate + 4-aminobenzoate <=> 4-amino-4-deoxychorismate(1-) | intracellular | 4.1.3.38 | FTS_1234 | -
MNXR30623_i: chorismate:L-glutamine aminotransferase | chorismate(2-) + L-glutamine zwitterion <=> 4-amino-4-deoxychorismate(1-) + L-glutamate | intracellular | 2.6.1.85 | FTS_1234 | -
MNXR36005_i: Tetrahydrofolyl-[Glu](n):L-glutamate gamma-ligase (ADP-forming) | Tetrahydrofolyl-[Glu](n) + ATP + L-glutamate <=> Tetrahydrofolyl-[Glu](n) + ADP + phosphate | intracellular | 6.3.2.17 | FTS_1281 | -
MNXR55940_i: Tetrahydrofolate:L-glutamate gamma-ligase (ADP-forming) | ATP + (6S)-5,6,7,8-tetrahydrofolate + L-glutamate <=> a tetrahydrofolate-glutamate + ADP + phosphate | intracellular | 6.3.2.17 | FTS_1281 | -
MNXR14707_i: 5,6,7,8-tetrahydrofolate:NADP+ oxidoreductase | 2 H(+) + 2 NADPH + folate <=> 2 NADP(+) + (6S)-5,6,7,8-tetrahydrofolate | intracellular | 1.5.1.3 | FTS_0220 | -
MNXR59688_i: 2-Amino-4-hydroxy-6-(erythro-1,2,3-trihydroxypropyl) dihydropteridine triphosphate hydrolase | H(+) + H2O + 7,8-dihydroneopterin 3'-triphosphate(4-) <=> 2,5-Diamino-6-(5'-triphosphoryl-3',4'-trihydroxy-2'-oxopentyl)- amino-4-oxopyrimidine | intracellular | 3.5.4.16 | FTS_1227 | -
MNXR59765_i: 2,5-Diaminopyrimidine nucleoside triphosphate mutase | H(+) + triaminopyrimidine triphosphate <=> 2,5-Diamino-6-(5'-triphosphoryl-3',4'-trihydroxy-2'-oxopentyl)- amino-4-oxopyrimidine | intracellular | 3.5.4.16 | FTS_1227 | -
MNXR59148_i: GTP 8,9-hydrolase | H(+) + H2O + GTP <=> Formamidopyrimidine nucleoside triphosphate | intracellular | 3.5.4.16 | FTS_1227 | -
MNXR59764_i: formamidopyrimidine nucleoside triphosphate amidohydrolase | H2O + Formamidopyrimidine nucleoside triphosphate <=> 2 H(+) + formate + triaminopyrimidine triphosphate | intracellular | 3.5.4.16 | FTS_1227 | -

Genes: FTS_0220, FTS_1234, FTS_1281, FTS_1237, FTS_1236, FTS_1227